Organism: Bos taurus
Category: Metabolic
Propagated by homology from PW021718

Summary:
A triglyceride (TG, triacylglycerol, TAG, or triacylglyceride) is an ester derived from glycerol and three fatty acids. Triglycerides are the main constituents of body fat in humans and other animals, as well as vegetable fat. They are also present in the blood to enable the bidirectional transference of adipose fat and blood glucose from the liver, and are a major component of human skin oils (Wikipedia). De novo biosynthesis of triglycerides is also known as the phosphatidic acid pathway, and it is mainly associated with the liver and adipose tissue. All membrane-localized enzymes are coloured dark green in the image. First, dihydroxyacetone phosphate (or glycerone phosphate) from glycolysis is used by the cytosolic enzyme glycerol-3-phosphate dehydrogenase [NAD(+)] to synthesize sn-glycerol 3-phosphate. Second, the mitochondrial outer membrane enzyme glycerol-3-phosphate acyltransferase esterifies an acyl-group to the sn-1 position of sn-glycerol 3-phosphate to form 1-acyl-sn-glycerol 3-phosphate (lysophosphatidic acid or LPA). The next three steps are localized to the endoplasmic reticulum membrane. The enzyme 1-acyl-sn-glycerol-3-phosphate acyltransferase converts LPA into phosphatidic acid (1,2-diacyl-sn-glycerol 3-phosphate) by esterifying an acyl-group to the sn-2 position of the glycerol backbone. Next, magnesium-dependent phosphatidate phosphatase catalyzes the conversion of phosphatidic acid into diacylglycerol. Last, the enzyme diacylglycerol O-acyltransferase synthesizes triacylglycerol from diacylglycerol and a fatty acyl-CoA.

Reactions:
1. NADH + Dihydroxyacetone phosphate + Hydrogen Ion => NAD + Glycerol 3-phosphate; enzyme: Glycerol-3-phosphate dehydrogenase [NAD(+)], cytoplasmic (GPD1)
2. Myristoleoyl-CoA + Glycerol 3-phosphate => Coenzyme A + LPA(14:1(9Z)/0:0); enzyme: Dihydroxyacetone phosphate acyltransferase (GNPAT)
3. Transport: LPA(14:1(9Z)/0:0) [Mitochondrial Outer Membrane] => LPA(14:1(9Z)/0:0) [Endoplasmic Reticulum Membrane]
4. Oleoyl-CoA + LPA(14:1(9Z)/0:0) => Coenzyme A + PA(14:1(9Z)/18:1(9Z)); enzyme: 1-acyl-sn-glycerol-3-phosphate acyltransferase alpha (AGPAT1)
5. Water + PA(14:1(9Z)/18:1(9Z)) => DG(14:1(9Z)/18:1(9Z)/0:0) + Phosphate; enzyme: Lipin 1 (LPIN1)
6. Gondoyl-CoA + DG(14:1(9Z)/18:1(9Z)/0:0) => Coenzyme A + TG(14:1(9Z)/18:1(9Z)/20:1(11Z)); enzyme: Diacylglycerol O-acyltransferase 1 (DGAT1)

Linked pathways:
Glycolysis via Dihydroxyacetone phosphate

Proteins:
Glycerol-3-phosphate dehydrogenase [NAD(+)], cytoplasmic (GPD1, Q5EA88); Dihydroxyacetone phosphate acyltransferase (GNPAT, A4IF87); Lipin 1 (LPIN1, E1BPE8); Diacylglycerol O-acyltransferase 1 (DGAT1, Q8MK44); 1-acyl-sn-glycerol-3-phosphate acyltransferase alpha (AGPAT1, Q95JH2)

Metabolites:
Coenzyme A; DG(14:1(9Z)/18:1(9Z)/0:0); Dihydroxyacetone phosphate; Glycerol 3-phosphate; Gondoyl-CoA; Hydrogen Ion; LPA(14:1(9Z)/0:0); Myristoleoyl-CoA; NAD; NADH; Oleoyl-CoA; PA(14:1(9Z)/18:1(9Z)); Phosphate; TG(14:1(9Z)/18:1(9Z)/20:1(11Z)); Water

References:
PMID 8944226

Pathway: De Novo Triacylglycerol Biosynthesis TG(14:1(9Z)/18:1(9Z)/20:1(11Z)) (SMP0073246, PW074262)